Purine synthesis in Escherichia coli KTE230
Subsystem of AGORA2 Escherichia coli KTE230, a genome-scale metabolic model of Escherichia coli KTE230, version 2.01. It holds 13 reactions and 15 genes.

reaction | equation | compartment | EC | gene rule | PMID
ADSL1r: adenylsuccinate lyase | N6-(1,2-Dicarboxyethyl)-AMP <=> AMP + Fumarate | cytosol | 4.3.2.2 | (WP_000423742.1 or A17Y_RS16850) or (A17Y_RS16850 or WP_000423742.1) | -
ADSL2r: adenylosuccinate lyase | (S)-2-[5-Amino-1-(5-phospho-D-ribosyl)imidazole-4-carboxamido]succinate <=> 5-Amino-1-(5-Phospho-D-ribosyl)imidazole-4-carboxamide + Fumarate | cytosol | 4.3.2.2 | (A17Y_RS16850 or WP_000423742.1) or (WP_000423742.1 or A17Y_RS16850) | -
AICART: Phosphoribosylaminoimidazolecarboxamide Formyltransferase | 10-Formyltetrahydrofolate + 5-Amino-1-(5-Phospho-D-ribosyl)imidazole-4-carboxamide <=> 5-Formamido-1-(5-phospho-D-ribosyl)imidazole-4-carboxamide + 5,6,7,8-Tetrahydrofolate | cytosol | 2.1.2.3 | 1181776.3.4796_12.peg | -
IMPC: IMP Cyclohydrolase | H2O + IMP <=> 5-Formamido-1-(5-phospho-D-ribosyl)imidazole-4-carboxamide | cytosol | 2.1.2.3, 3.5.4.10 | 1181776.3.4796_12.peg | -
GLUPRT: Glutamine Phosphoribosyldiphosphate Amidotransferase | L-glutamine + H2O + 5-Phospho-alpha-D-ribose 1-diphosphate => L-glutamate + Diphosphate + 5-Phospho-beta-D-ribosylamine | cytosol | 2.4.2.14 | 1181776.3.2690.peg | -
PRAGS: phosphoribosylglycinamide synthetase | ATP + Glycine + 5-Phospho-beta-D-ribosylamine => ADP + N1-(5-Phospho-D-ribosyl)glycinamide + H+ + phosphate | cytosol | 6.3.4.13 | 1181776.3.4795.peg | -
GARFTi: phosphoribosylglycinamide formyltransferase, irreversible | 10-Formyltetrahydrofolate + N1-(5-Phospho-D-ribosyl)glycinamide => N2-Formyl-N1-(5-phospho-D-ribosyl)glycinamide + H+ + 5,6,7,8-Tetrahydrofolate | cytosol | 2.1.2.2 | 1181776.3.2891_3.peg | -
PRFGS: Phosphoribosylformylglycinamidine Synthase | ATP + N2-Formyl-N1-(5-phospho-D-ribosyl)glycinamide + L-glutamine + H2O => ADP + 2-(Formamido)-N1-(5-phospho-D-ribosyl)acetamidine + L-glutamate + H+ + phosphate | cytosol | 6.3.5.3 | 1181776.3.2949_5_6.peg or 1181776.3.2949_5_6.peg or 1181776.3.2950_5_6.peg or 1181776.3.2950_5_6.peg | -
PRAIS: phosphoribosylaminoimidazole synthase | ATP + 2-(Formamido)-N1-(5-phospho-D-ribosyl)acetamidine => ADP + 5-amino-1-(5-phospho-D-ribosyl)imidazole + 2 H+ + phosphate | cytosol | 6.3.3.1 | 1181776.3.2890_8.peg | -
AIRC4: Phosphoribosylaminoimidazole carboxylase | 5-amino-1-(5-phospho-D-ribosyl)imidazole + ATP + Bicarbonate => 5-amino-1-(5-phospho-D-ribosyl)imidazole-4-carboxylate + ADP + H+ + phosphate | cytosol | 4.1.1.21 | 1181776.3.789_9.peg or 1181776.3.790_22.peg | -
PRASCSi: phosphoribosylaminoimidazolesuccinocarboxamide synthase | 5-amino-1-(5-phospho-D-ribosyl)imidazole-4-carboxylate + L-aspartate + ATP => (S)-2-[5-Amino-1-(5-phospho-D-ribosyl)imidazole-4-carboxamido]succinate + ADP + H+ + phosphate | cytosol | 6.3.2.6 | 1181776.3.2878_10.peg | -
GART: GAR transformylase-T | ATP + Formate + N1-(5-Phospho-D-ribosyl)glycinamide => ADP + N2-Formyl-N1-(5-phospho-D-ribosyl)glycinamide + H+ + phosphate | cytosol | 2.1.2.- | WP_000173466.1 or A17Y_RS13550 | -
INSK: Insosine Kinase | ATP + Inosine => ADP + H+ + IMP | cytosol | 2.7.1.73 | A17Y_RS20000 | -